Glycerophospholipid metabolism in Acinetobacter baumannii AB 908 13 (part 2 of 2)
Subsystem of AGORA2 Acinetobacter baumannii AB 908 13, a genome-scale metabolic model of Acinetobacter baumannii AB 908 13, version 2.01. It holds 182 reactions and 24 genes.

96. isotetradecanoyl-phosphatidate cytidylyltransferase, EC 2.7.7.41
   CTP + proton + 1,2-diisotetradecanoyl-sn-glycerol 3-phosphate (12-methyl-tridecanoyl, iso-C14) -> CDP-1,2-diisotetradecanoylglycerol (12-methyl-tridecanoyl, iso-C14) + Diphosphate  (cytosol)
   Genes: B763_RS0102255

97. isotetradecanoyl-CDPdiacylglycerolsn-glycerol-3-phosphate 3-phosphatidyltransferase, EC 2.7.8.5
   CDP-1,2-diisotetradecanoylglycerol (12-methyl-tridecanoyl, iso-C14) + Glycerol 3-phosphate -> CMP + proton + Phosphatidylglycerophosphate (12-methyltridecanoyl, iso-C14)  (cytosol)
   Genes: B763_RS0115570

98. isotetradecanoyl-Phosphatidylglycerophosphate phosphohydrolase, EC 3.1.3.27
   Water + Phosphatidylglycerophosphate (12-methyltridecanoyl, iso-C14) -> Phosphatidylglycerol (12-methyltridecanoyl, iso-C14) + hydrogenphosphate  (cytosol)
   Genes: B763_RS0112455

99. isotetradecanoyl-CDPdiacylglycerol-serine O-phosphatidyltransferase, EC 2.7.8.8
   CDP-1,2-diisotetradecanoylglycerol (12-methyl-tridecanoyl, iso-C14) + L-serine -> CMP + proton + Phosphatidylserine (12-methyl-tridecanoyl, iso-C14)  (cytosol)
   Genes: B763_RS0114470

100. isotetradecanoyl-phosphatidylserine decarboxylase, EC 4.1.1.65
   proton + Phosphatidylserine (12-methyl-tridecanoyl, iso-C14) -> Carbon dioxide + Phosphatidylethanolamine (12-methyl-tridecanoyl, iso-C14)  (cytosol)
   Genes: B763_RS0112395

101. isopentadecanoyl-glycerol-3-phosphate O-acyltransferase, EC 2.3.1.15
   Glycerol 3-phosphate + proton + fa3coa,Iso-C15:0 CoA Isopentadecanoyl-CoA -> 1-isopentadecanoyl-sn-glycerol 3-phosphate (13-methyl-tetradecanoyl, iso-C15) + Coenzyme A  (cytosol)
   Genes: B763_RS0101015

102. isopentadecanoyl-1-acylglycerol-3-phosphate O-acyltransferase, EC 2.3.1.51
   1-isopentadecanoyl-sn-glycerol 3-phosphate (13-methyl-tetradecanoyl, iso-C15) + fa3coa,Iso-C15:0 CoA Isopentadecanoyl-CoA -> Coenzyme A + proton + 1,2-diisopentadecanoyl-sn-glycerol 3-phosphate (13-methyl-tetradecanoyl, iso-C15)  (cytosol)
   Genes: B763_RS0101400 or B763_RS0116440

103. isopentadecanoyl-phosphatidate cytidylyltransferase, EC 2.7.7.41
   CTP + proton + 1,2-diisopentadecanoyl-sn-glycerol 3-phosphate (13-methyl-tetradecanoyl, iso-C15) -> CDP-1,2-diisopentadecanoylglycerol (13-methyl-tetradecanoyl, iso-C15) + Diphosphate  (cytosol)
   Genes: B763_RS0102255

104. isopentadecanoyl-CDPdiacylglycerolsn-glycerol-3-phosphate 3-phosphatidyltransferase, EC 2.7.8.5
   CDP-1,2-diisopentadecanoylglycerol (13-methyl-tetradecanoyl, iso-C15) + Glycerol 3-phosphate -> CMP + proton + Phosphatidylglycerophosphate (13-methyltetradecanoyl, iso-C15)  (cytosol)
   Genes: B763_RS0115570

105. isopentadecanoyl-Phosphatidylglycerophosphate phosphohydrolase, EC 3.1.3.27
   Water + Phosphatidylglycerophosphate (13-methyltetradecanoyl, iso-C15) -> Phosphatidylglycerol (13-methyltetradecanoyl, iso-C15) + hydrogenphosphate  (cytosol)
   Genes: B763_RS0112455

106. isopentadecanoyl-CDPdiacylglycerol-serine O-phosphatidyltransferase, EC 2.7.8.8
   CDP-1,2-diisopentadecanoylglycerol (13-methyl-tetradecanoyl, iso-C15) + L-serine -> CMP + proton + Phosphatidylserine (13-methyl-tetradecanoyl, iso-C15)  (cytosol)
   Genes: B763_RS0114470

107. isopentadecanoyl-phosphatidylserine decarboxylase, EC 4.1.1.65
   proton + Phosphatidylserine (13-methyl-tetradecanoyl, iso-C15) -> Carbon dioxide + Phosphatidylethanolamine (13-methyl-tetradecanoyl, iso-C15)  (cytosol)
   Genes: B763_RS0112395

108. isohexadecanoyl-glycerol-3-phosphate O-acyltransferase, EC 2.3.1.15
   Glycerol 3-phosphate + proton + fa6coa,Iso-C16:0 CoA Isohexadecanoyl-CoA -> 1-isohexadecanoyl-sn-glycerol 3-phosphate (14-methyl-pentadecanoyl, iso-C16) + Coenzyme A  (cytosol)
   Genes: B763_RS0101015

109. isohexadecanoyl-1-acylglycerol-3-phosphate O-acyltransferase, EC 2.3.1.51
   1-isohexadecanoyl-sn-glycerol 3-phosphate (14-methyl-pentadecanoyl, iso-C16) + fa6coa,Iso-C16:0 CoA Isohexadecanoyl-CoA -> Coenzyme A + proton + 1,2-diisohexadecanoyl-sn-glycerol 3-phosphate (14-methyl-pentadecanoyl, iso-C16)  (cytosol)
   Genes: B763_RS0101400 or B763_RS0116440

110. isohexadecanoyl-phosphatidate cytidylyltransferase, EC 2.7.7.41
   CTP + proton + 1,2-diisohexadecanoyl-sn-glycerol 3-phosphate (14-methyl-pentadecanoyl, iso-C16) -> CDP-1,2-diisohexadecanoylglycerol (14-methyl-pentadecanoyl, iso-C16) + Diphosphate  (cytosol)
   Genes: B763_RS0102255

111. isohexadecanoyl-CDPdiacylglycerolsn-glycerol-3-phosphate 3-phosphatidyltransferase, EC 2.7.8.5
   CDP-1,2-diisohexadecanoylglycerol (14-methyl-pentadecanoyl, iso-C16) + Glycerol 3-phosphate -> CMP + proton + Phosphatidylglycerophosphate (14-methylpentadecanoyl, iso-C16)  (cytosol)
   Genes: B763_RS0115570

112. isohexadecanoyl-Phosphatidylglycerophosphate phosphohydrolase, EC 3.1.3.27
   Water + Phosphatidylglycerophosphate (14-methylpentadecanoyl, iso-C16) -> Phosphatidylglycerol (14-methylpentadecanoyl, iso-C16) + hydrogenphosphate  (cytosol)
   Genes: B763_RS0112455

113. isohexadecanoyl-CDPdiacylglycerol-serine O-phosphatidyltransferase, EC 2.7.8.8
   CDP-1,2-diisohexadecanoylglycerol (14-methyl-pentadecanoyl, iso-C16) + L-serine -> CMP + proton + Phosphatidylserine (14-methyl-pentadecanoyl, iso-C16)  (cytosol)
   Genes: B763_RS0114470

114. isohexadecanoyl-phosphatidylserine decarboxylase, EC 4.1.1.65
   proton + Phosphatidylserine (14-methyl-pentadecanoyl, iso-C16) -> Carbon dioxide + Phosphatidylethanolamine (14-methyl-pentadecanoyl, iso-C16)  (cytosol)
   Genes: B763_RS0112395

115. isoheptadecanoyl-glycerol-3-phosphate O-acyltransferase, EC 2.3.1.15
   Glycerol 3-phosphate + fa11coa, Iso-C17:0 CoA Isoheptadecanoyl-CoA -> 1-isoheptadecanoyl-sn-glycerol 3-phosphate (15-methyl-hexadecanoyl, iso-C17) + Coenzyme A  (cytosol)
   Genes: B763_RS0101015

116. isoheptadecanoyl-1-acylglycerol-3-phosphate O-acyltransferase, EC 2.3.1.51
   1-isoheptadecanoyl-sn-glycerol 3-phosphate (15-methyl-hexadecanoyl, iso-C17) + fa11coa, Iso-C17:0 CoA Isoheptadecanoyl-CoA -> Coenzyme A + 1,2-diisoheptadecanoyl-sn-glycerol 3-phosphate (15-methyl-hexadecanoyl, iso-C17)  (cytosol)
   Genes: B763_RS0101400 or B763_RS0116440

117. isoheptadecanoyl-phosphatidate cytidylyltransferase, EC 2.7.7.41
   CTP + proton + 1,2-diisoheptadecanoyl-sn-glycerol 3-phosphate (15-methyl-hexadecanoyl, iso-C17) -> CDP-1,2-diisoheptadecanoylglycerol (15-methyl-hexadecanoyl, iso-C17) + Diphosphate  (cytosol)
   Genes: B763_RS0102255

118. isoheptadecanoyl-CDPdiacylglycerolsn-glycerol-3-phosphate 3-phosphatidyltransferase, EC 2.7.8.5
   CDP-1,2-diisoheptadecanoylglycerol (15-methyl-hexadecanoyl, iso-C17) + Glycerol 3-phosphate -> CMP + proton + Phosphatidylglycerophosphate (15-methyl-hexadecanoyl, iso-C17)  (cytosol)
   Genes: B763_RS0115570

119. isoheptadecanoyl-Phosphatidylglycerophosphate phosphohydrolase, EC 3.1.3.27
   Water + Phosphatidylglycerophosphate (15-methyl-hexadecanoyl, iso-C17) -> Phosphatidylglycerol (15-methyl-hexadecanoyl, iso-C17) + hydrogenphosphate  (cytosol)
   Genes: B763_RS0112455

120. isoheptadecanoyl-CDPdiacylglycerol-serine O-phosphatidyltransferase, EC 2.7.8.8
   CDP-1,2-diisoheptadecanoylglycerol (15-methyl-hexadecanoyl, iso-C17) + L-serine -> CMP + proton + Phosphatidylserine (15-methyl-hexadecanoyl, iso-C17)  (cytosol)
   Genes: B763_RS0114470

121. isoheptadecanoyl-phosphatidylserine decarboxylase, EC 4.1.1.65
   proton + Phosphatidylserine (15-methyl-hexadecanoyl, iso-C17) -> Carbon dioxide + Phosphatidylethanolamine (15-methyl-hexadecanoyl, iso-C17)  (cytosol)
   Genes: B763_RS0112395

122. Glycerol-3-Phosphate Dehydrogenase (NAD), EC 1.1.1.94
   Glycerol 3-phosphate + Nicotinamide adenine dinucleotide <-> Dihydroxyacetone phosphate + proton + Nicotinamide adenine dinucleotide - reduced  (cytosol)
   Genes: B763_RS0106945

123. Alkaline Phosphatase, EC 3.1.3.1
   Dihydroxyacetone phosphate + Water -> glycerone + hydrogenphosphate  (cytosol)
   Genes: B763_RS0102095

124. glycerol-3-phosphate dehydrogenase (NADP), EC 1.1.1.94
   Glycerol 3-phosphate + Nicotinamide adenine dinucleotide phosphate -> Dihydroxyacetone phosphate + proton + Nicotinamide adenine dinucleotide phosphate - reduced  (cytosol)
   Genes: B763_RS0106945

125. glycerol-3-phosphate dehydrogenase (ubiquinone-8), EC 1.1.99.5
   Glycerol 3-phosphate + Ubiquinone-8 -> Dihydroxyacetone phosphate + Ubiquinol-8  (cytosol)
   Genes: B763_RS0117705

126. glycerol-3-phosphate dehydrogenase (menaquinone-8), EC 1.1.99.5
   Glycerol 3-phosphate + Menaquinone 8 -> Dihydroxyacetone phosphate + Menaquinol 8  (cytosol)
   Genes: B763_RS0117705

127. glycerol-3-phosphate dehydrogenase (demethylmenaquinone-8), EC 1.1.99.5
   2-Demethylmenaquinone 8 + Glycerol 3-phosphate -> 2-Demethylmenaquinol 8 + Dihydroxyacetone phosphate  (cytosol)
   Genes: B763_RS0117705

128. glycerol 3 phosphate dehydrogenase FAD irreversible
   Flavin adenine dinucleotide oxidized + Glycerol 3-phosphate -> Dihydroxyacetone phosphate + Flavin adenine dinucleotide reduced  (cytosol)
   Genes: B763_RS0117705

129. Phosphatidylserine syntase (n-C14:0), EC 2.7.8.8
   CDP-1,2-ditetradecanoylglycerol + L-serine -> CMP + proton + phosphatidylserine (ditetradecanoyl, n-C14:0)  (cytosol)
   Genes: B763_RS0114470

130. Phosphatidylserine decarboxylase (n-C14:0), EC 4.1.1.65
   proton + phosphatidylserine (ditetradecanoyl, n-C14:0) -> Carbon dioxide + phosphatidylethanolamine (ditetradecanoyl, n-C14:0)  (cytosol)
   Genes: B763_RS0112395

131. 6-carboxyhexanoate-CoA ligase, EC 6.2.1.14
   ATP + Coenzyme A + Pimelate -> AMP + Pimeloyl-CoA + Diphosphate  (cytosol)

132. diacylglycerol kinase (n-C12:0), EC 2.7.1.107
   1,2-Diacyl-sn-glycerol (didodecanoyl, n-C12:0) + ATP -> ADP + proton + 1,2-didodecanoyl-sn-glycerol 3-phosphate  (cytosol)
   Genes: B763_RS0110485

133. diacylglycerol kinase (n-C14:0), EC 2.7.1.107
   1,2-Diacyl-sn-glycerol (ditetradecanoyl, n-C14:0) + ATP -> ADP + proton + 1,2-ditetradecanoyl-sn-glycerol 3-phosphate  (cytosol)
   Genes: B763_RS0110485

134. diacylglycerol kinase (n-C14:1), EC 2.7.1.107
   1,2-Diacyl-sn-glycerol (ditetradec-7-enoyl, n-C14:1) + ATP -> ADP + proton + 1,2-ditetradec-7-enoyl-sn-glycerol 3-phosphate  (cytosol)
   Genes: B763_RS0110485

135. diacylglycerol kinase (n-C16:0), EC 2.7.1.107
   1,2-Diacyl-sn-glycerol (dihexadecanoyl, n-C16:0) + ATP -> ADP + proton + 1,2-dihexadecanoyl-sn-glycerol 3-phosphate  (cytosol)
   Genes: B763_RS0110485

136. diacylglycerol kinase (n-C16:1), EC 2.7.1.107
   1,2-Diacyl-sn-glycerol (dihexadec-9-enoyl, n-C16:1) + ATP -> ADP + proton + 1,2-dihexadec-9-enoyl-sn-glycerol 3-phosphate  (cytosol)
   Genes: B763_RS0110485

137. diacylglycerol kinase (n-C18:0), EC 2.7.1.107
   1,2-Diacyl-sn-glycerol (dioctadecanoyl, n-C18:0) + ATP -> ADP + proton + 1,2-dioctadecanoyl-sn-glycerol 3-phosphate  (cytosol)
   Genes: B763_RS0110485

138. diacylglycerol kinase (n-C18:1), EC 2.7.1.107
   1,2-Diacyl-sn-glycerol (dioctadec-11-enoyl, n-C18:1) + ATP -> ADP + proton + 1,2-dioctadec-11-enoyl-sn-glycerol 3-phosphate  (cytosol)
   Genes: B763_RS0110485

139. Glycerophosphodiester Phosphodiesterase (Glycerophosphocholine), EC 3.1.4.2, 3.1.4.46
   sn-Glycero-3-phosphocholine + Water -> Choline + Glycerol 3-phosphate + proton  (cytosol)
   Genes: B763_RS0113620 or B763_RS0116870 or B763_RS0110495

140. anteisoheptadecanoyl-Diacylglycerol kinase, EC 2.7.1.107
   1,2-Dianteisoheptadecanoyl-sn-glycerol + ATP -> ADP + proton + 1,2-dianteisoheptadecanoyl-sn-glycerol 3-phosphate (14-methyl-hexadecanoyl, anteiso-C17)  (cytosol)
   Genes: B763_RS0110485

141. anteisopentadecanoyl-Diacylglycerol kinase, EC 2.7.1.107
   1,2-Dianteisopentadecanoyl-sn-glycerol + ATP -> ADP + proton + 1,2-dianteisopentadecanoyl-sn-glycerol 3-phosphate (12-methyl-tetradecanoyl, anteiso-C15)  (cytosol)
   Genes: B763_RS0110485

142. isoheptadecanoyl-Diacylglycerol kinase, EC 2.7.1.107
   1,2-Diisoheptadecanoyl-sn-glycerol + ATP -> ADP + proton + 1,2-diisoheptadecanoyl-sn-glycerol 3-phosphate (15-methyl-hexadecanoyl, iso-C17)  (cytosol)
   Genes: B763_RS0110485

143. isohexadecanoyl-Diacylglycerol kinase, EC 2.7.1.107
   1,2-Diisohexadecanoyl-sn-glycerol + ATP -> ADP + proton + 1,2-diisohexadecanoyl-sn-glycerol 3-phosphate (14-methyl-pentadecanoyl, iso-C16)  (cytosol)
   Genes: B763_RS0110485

144. isopentadecanoyl-Diacylglycerol kinase, EC 2.7.1.107
   1,2-Diisopentadecanoyl-sn-glycerol + ATP -> ADP + proton + 1,2-diisopentadecanoyl-sn-glycerol 3-phosphate (13-methyl-tetradecanoyl, iso-C15)  (cytosol)
   Genes: B763_RS0110485

145. isotetradecanoyl-Diacylglycerol kinase, EC 2.7.1.107
   1,2-Diisotetradecanoyl-sn-glycerol + ATP -> ADP + proton + 1,2-diisotetradecanoyl-sn-glycerol 3-phosphate (12-methyl-tridecanoyl, iso-C14)  (cytosol)
   Genes: B763_RS0110485

146. Lysophospholipase L1 (2-acylglycerophosphoethanolamine, n-C12:0), EC 3.1.1.5
   1-Acyl-sn-glycero-3-phosphoethanolamine (n-C12:0) + Water -> laurate + sn-Glycero-3-phosphoethanolamine + proton  (cytosol)
   Genes: B763_RS0106700 or B763_RS0110695 or B763_RS0109655 or B763_RS0112240

147. Glycerophosphodiester phosphodiesterase (Glycerophosphoethanolamine), EC 3.1.4.46
   sn-Glycero-3-phosphoethanolamine + Water -> Ethanolamine + Glycerol 3-phosphate + proton  (cytosol)
   Genes: B763_RS0110495 or B763_RS0116870 or B763_RS0113620

148. Lysophospholipase L1 (2-acylglycerophosphoethanolamine, n-C14:0), EC 3.1.1.5
   1-Acyl-sn-glycero-3-phosphoethanolamine (n-C14:0) + Water -> sn-Glycero-3-phosphoethanolamine + proton + tetradecanoate (n-C14:0)  (cytosol)
   Genes: B763_RS0110695 or B763_RS0106700 or B763_RS0109655 or B763_RS0112240

149. Lysophospholipase L1 (2-acylglycerophosphoethanolamine, n-C14:1), EC 3.1.1.5
   1-Acyl-sn-glycero-3-phosphoethanolamine (n-C14:1) + Water -> sn-Glycero-3-phosphoethanolamine + proton + tetradecenoate (n-C14:1)  (cytosol)
   Genes: B763_RS0112240 or B763_RS0109655 or B763_RS0106700 or B763_RS0110695

150. Lysophospholipase L1 (2-acylglycerophosphoethanolamine, n-C16:0), EC 3.1.1.5
   1-Acyl-sn-glycero-3-phosphoethanolamine (n-C16:0) + Water -> sn-Glycero-3-phosphoethanolamine + proton + Hexadecanoate (n-C16:0)  (cytosol)
   Genes: B763_RS0109655 or B763_RS0112240 or B763_RS0106700 or B763_RS0110695

151. Lysophospholipase L1 (2-acylglycerophosphoethanolamine, n-C16:1), EC 3.1.1.5
   1-Acyl-sn-glycero-3-phosphoethanolamine (n-C16:1) + Water -> sn-Glycero-3-phosphoethanolamine + proton + Hexadecenoate (n-C16:1)  (cytosol)
   Genes: B763_RS0110695 or B763_RS0106700 or B763_RS0112240 or B763_RS0109655

152. Lysophospholipase L1 (2-acylglycerophosphoethanolamine, n-C18:0), EC 3.1.1.5
   1-Acyl-sn-glycero-3-phosphoethanolamine (n-C18:0) + Water -> sn-Glycero-3-phosphoethanolamine + proton + octadecanoate (n-C18:0)  (cytosol)
   Genes: B763_RS0109655 or B763_RS0112240 or B763_RS0106700 or B763_RS0110695

153. Lysophospholipase L1 (2-acylglycerophosphoethanolamine, n-C18:1), EC 3.1.1.5
   1-Acyl-sn-glycero-3-phosphoethanolamine (n-C18:1) + Water -> sn-Glycero-3-phosphoethanolamine + proton + octadecenoate (n-C18:1)  (cytosol)
   Genes: B763_RS0109655 or B763_RS0112240 or B763_RS0106700 or B763_RS0110695

154. Lysophospholipase L1 (2-acylglycerophosphoglycerol, n-C12:0), EC 3.1.1.5
   1-Acyl-sn-glycero-3-phosphoglycerol (n-C12:0) + Water -> laurate + Glycerophosphoglycerol + proton  (cytosol)
   Genes: B763_RS0112240 or B763_RS0109655 or B763_RS0106700 or B763_RS0110695

155. Glycerophosphodiester phosphodiesterase (Glycerophosphoglycerol), EC 3.1.4.46
   Glycerophosphoglycerol + Water -> Glycerol 3-phosphate + Glycerol + proton  (cytosol)
   Genes: B763_RS0113620 or B763_RS0110495 or B763_RS0116870

156. Lysophospholipase L1 (2-acylglycerophosphoglycerol, n-C14:0), EC 3.1.1.5
   1-Acyl-sn-glycero-3-phosphoglycerol (n-C14:0) + Water -> Glycerophosphoglycerol + proton + tetradecanoate (n-C14:0)  (cytosol)
   Genes: B763_RS0112240 or B763_RS0109655 or B763_RS0110695 or B763_RS0106700

157. Lysophospholipase L1 (2-acylglycerophosphoglycerol, n-C14:1), EC 3.1.1.5
   1-Acyl-sn-glycero-3-phosphoglycerol (n-C14:1) + Water -> Glycerophosphoglycerol + proton + tetradecenoate (n-C14:1)  (cytosol)
   Genes: B763_RS0109655 or B763_RS0112240 or B763_RS0106700 or B763_RS0110695

158. Lysophospholipase L1 (2-acylglycerophosphoglycerol, n-C16:0), EC 3.1.1.5
   1-Acyl-sn-glycero-3-phosphoglycerol (n-C16:0) + Water -> Glycerophosphoglycerol + proton + Hexadecanoate (n-C16:0)  (cytosol)
   Genes: B763_RS0110695 or B763_RS0106700 or B763_RS0112240 or B763_RS0109655

159. Lysophospholipase L1 (2-acylglycerophosphoglycerol, n-C16:1), EC 3.1.1.5
   1-Acyl-sn-glycero-3-phosphoglycerol (n-C16:1) + Water -> Glycerophosphoglycerol + proton + Hexadecenoate (n-C16:1)  (cytosol)
   Genes: B763_RS0110695 or B763_RS0106700 or B763_RS0112240 or B763_RS0109655

160. Lysophospholipase L1 (2-acylglycerophosphoglycerol, n-C18:0), EC 3.1.1.5
   1-Acyl-sn-glycero-3-phosphoglycerol (n-C18:0) + Water -> Glycerophosphoglycerol + proton + octadecanoate (n-C18:0)  (cytosol)
   Genes: B763_RS0112240 or B763_RS0109655 or B763_RS0110695 or B763_RS0106700

161. Lysophospholipase L1 (2-acylglycerophosphoglycerol, n-C18:1), EC 3.1.1.5
   1-Acyl-sn-glycero-3-phosphoglycerol (n-C18:1) + Water -> Glycerophosphoglycerol + proton + octadecenoate (n-C18:1)  (cytosol)
   Genes: B763_RS0110695 or B763_RS0106700 or B763_RS0112240 or B763_RS0109655

162. Lysophospholipase L2 (2-acylglycerophosphotidate, n-C12:0), EC 3.1.1.5
   2-dodecanoyl-sn-glycerol 3-phosphate + Water -> laurate + Glycerol 3-phosphate + 2 proton  (cytosol)
   Genes: B763_RS0109655 or B763_RS0112240 or B763_RS0106700 or B763_RS0110695

163. Lysophospholipase L2 (2-acylglycerophosphotidate, n-C14:0), EC 3.1.1.5
   2-tetradecanoyl-sn-glycerol 3-phosphate + Water -> Glycerol 3-phosphate + 2 proton + tetradecanoate (n-C14:0)  (cytosol)
   Genes: B763_RS0112240 or B763_RS0109655 or B763_RS0106700 or B763_RS0110695

164. Lysophospholipase L2 (2-acylglycerophosphotidate, n-C14:1), EC 3.1.1.5
   2-tetradec-7-enoyl-sn-glycerol 3-phosphate + Water -> Glycerol 3-phosphate + 2 proton + tetradecenoate (n-C14:1)  (cytosol)
   Genes: B763_RS0106700 or B763_RS0110695 or B763_RS0112240 or B763_RS0109655

165. Lysophospholipase L2 (2-acylglycerophosphotidate, n-C16:0), EC 3.1.1.5
   2-hexadecanoyl-sn-glycerol 3-phosphate + Water -> Glycerol 3-phosphate + 2 proton + Hexadecanoate (n-C16:0)  (cytosol)
   Genes: B763_RS0109655 or B763_RS0112240 or B763_RS0110695 or B763_RS0106700

166. Lysophospholipase L2 (2-acylglycerophosphotidate, n-C16:1), EC 3.1.1.5
   2-hexadec-9-enoyl-sn-glycerol 3-phosphate + Water -> Glycerol 3-phosphate + 2 proton + Hexadecenoate (n-C16:1)  (cytosol)
   Genes: B763_RS0109655 or B763_RS0112240 or B763_RS0106700 or B763_RS0110695

167. Lysophospholipase L2 (2-acylglycerophosphotidate, n-C18:0), EC 3.1.1.5
   2-octadecanoyl-sn-glycerol 3-phosphate + Water -> Glycerol 3-phosphate + 2 proton + octadecanoate (n-C18:0)  (cytosol)
   Genes: B763_RS0112240 or B763_RS0109655 or B763_RS0106700 or B763_RS0110695

168. Lysophospholipase L2 (2-acylglycerophosphotidate, n-C18:1), EC 3.1.1.5
   2-octadec-11-enoyl-sn-glycerol 3-phosphate + Water -> Glycerol 3-phosphate + 2 proton + octadecenoate (n-C18:1)  (cytosol)
   Genes: B763_RS0106700 or B763_RS0110695 or B763_RS0109655 or B763_RS0112240

169. Lysophospholipase L2 (2-acylglycerophosphoethanolamine, n-C12:0), EC 3.1.1.5
   2-Acyl-sn-glycero-3-phosphoethanolamine (n-C12:0) + Water -> laurate + sn-Glycero-3-phosphoethanolamine + proton  (cytosol)
   Genes: B763_RS0106700 or B763_RS0110695 or B763_RS0112240 or B763_RS0109655

170. Lysophospholipase L2 (2-acylglycerophosphoethanolamine, n-C14:0), EC 3.1.1.5
   2-Acyl-sn-glycero-3-phosphoethanolamine (n-C14:0) + Water -> sn-Glycero-3-phosphoethanolamine + proton + tetradecanoate (n-C14:0)  (cytosol)
   Genes: B763_RS0110695 or B763_RS0106700 or B763_RS0109655 or B763_RS0112240

171. Lysophospholipase L2 (2-acylglycerophosphoethanolamine, n-C14:1), EC 3.1.1.5
   2-Acyl-sn-glycero-3-phosphoethanolamine (n-C14:1) + Water -> sn-Glycero-3-phosphoethanolamine + proton + tetradecenoate (n-C14:1)  (cytosol)
   Genes: B763_RS0109655 or B763_RS0112240 or B763_RS0106700 or B763_RS0110695

172. Lysophospholipase L2 (2-acylglycerophosphoethanolamine, n-C16:0), EC 3.1.1.5
   2-Acyl-sn-glycero-3-phosphoethanolamine (n-C16:0) + Water -> sn-Glycero-3-phosphoethanolamine + proton + Hexadecanoate (n-C16:0)  (cytosol)
   Genes: B763_RS0110695 or B763_RS0106700 or B763_RS0109655 or B763_RS0112240

173. Lysophospholipase L2 (2-acylglycerophosphoethanolamine, n-C16:1), EC 3.1.1.5
   2-Acyl-sn-glycero-3-phosphoethanolamine (n-C16:1) + Water -> sn-Glycero-3-phosphoethanolamine + proton + Hexadecenoate (n-C16:1)  (cytosol)
   Genes: B763_RS0110695 or B763_RS0106700 or B763_RS0112240 or B763_RS0109655

174. Lysophospholipase L2 (2-acylglycerophosphoethanolamine, n-C18:0), EC 3.1.1.5
   2-Acyl-sn-glycero-3-phosphoethanolamine (n-C18:0) + Water -> sn-Glycero-3-phosphoethanolamine + proton + octadecanoate (n-C18:0)  (cytosol)
   Genes: B763_RS0106700 or B763_RS0110695 or B763_RS0109655 or B763_RS0112240

175. Lysophospholipase L2 (2-acylglycerophosphoethanolamine, n-C18:1), EC 3.1.1.5
   2-Acyl-sn-glycero-3-phosphoethanolamine (n-C18:1) + Water -> sn-Glycero-3-phosphoethanolamine + proton + octadecenoate (n-C18:1)  (cytosol)
   Genes: B763_RS0109655 or B763_RS0112240 or B763_RS0110695 or B763_RS0106700

176. Lysophospholipase L2 (2-acylglycerophosphoglycerol, n-C12:0), EC 3.1.1.5
   2-Acyl-sn-glycero-3-phosphoglycerol (n-C12:0) + Water -> laurate + Glycerophosphoglycerol + proton  (cytosol)
   Genes: B763_RS0109655 or B763_RS0112240 or B763_RS0110695 or B763_RS0106700

177. Lysophospholipase L2 (2-acylglycerophosphoglycerol, n-C14:0), EC 3.1.1.5
   2-Acyl-sn-glycero-3-phosphoglycerol (n-C14:0) + Water -> Glycerophosphoglycerol + proton + tetradecanoate (n-C14:0)  (cytosol)
   Genes: B763_RS0109655 or B763_RS0112240 or B763_RS0110695 or B763_RS0106700

178. Lysophospholipase L2 (2-acylglycerophosphoglycerol, n-C14:1), EC 3.1.1.5
   2-Acyl-sn-glycero-3-phosphoglycerol (n-C14:1) + Water -> Glycerophosphoglycerol + proton + tetradecenoate (n-C14:1)  (cytosol)
   Genes: B763_RS0109655 or B763_RS0112240 or B763_RS0106700 or B763_RS0110695

179. Lysophospholipase L2 (2-acylglycerophosphoglycerol, n-C16:0), EC 3.1.1.5
   2-Acyl-sn-glycero-3-phosphoglycerol (n-C16:0) + Water -> Glycerophosphoglycerol + proton + Hexadecanoate (n-C16:0)  (cytosol)
   Genes: B763_RS0106700 or B763_RS0110695 or B763_RS0109655 or B763_RS0112240

180. Lysophospholipase L2 (2-acylglycerophosphoglycerol, n-C16:1), EC 3.1.1.5
   2-Acyl-sn-glycero-3-phosphoglycerol (n-C16:1) + Water -> Glycerophosphoglycerol + proton + Hexadecenoate (n-C16:1)  (cytosol)
   Genes: B763_RS0106700 or B763_RS0110695 or B763_RS0109655 or B763_RS0112240

181. Lysophospholipase L2 (2-acylglycerophosphoglycerol, n-C18:0), EC 3.1.1.5
   2-Acyl-sn-glycero-3-phosphoglycerol (n-C18:0) + Water -> Glycerophosphoglycerol + proton + octadecanoate (n-C18:0)  (cytosol)
   Genes: B763_RS0106700 or B763_RS0110695 or B763_RS0109655 or B763_RS0112240

182. Lysophospholipase L2 (2-acylglycerophosphoglycerol, n-C18:1), EC 3.1.1.5
   2-Acyl-sn-glycero-3-phosphoglycerol (n-C18:1) + Water -> Glycerophosphoglycerol + proton + octadecenoate (n-C18:1)  (cytosol)
   Genes: B763_RS0106700 or B763_RS0110695 or B763_RS0112240 or B763_RS0109655